FNEF8-bin_29_2_model_KBase_model (celawson87/reverseEcology): Glycolysis / Gluconeogenesis
Organism: an organism or community that the file does not name
16 reactions and 38 genes.
The model file names no subsystems; reactions are grouped by the subsystem or pathway that their identifiers have in BiGG, VMH, KEGG or MetaCyc, so a group may be only a fragment of its pathway.

- Oxaloacetate + ITP <-> CO2 + Phosphoenolpyruvate + IDP in the cytosol_0. ITP oxaloacetate carboxy lyase adding ITP phosphoenolpyruvate forming (EC 4.1.1.32), encoded by FNEF8-bin_29_2.genome.CDS.4202.
- ATP + Pyruvate <-> ADP + Phosphoenolpyruvate + H+ in the cytosol_0. ATP pyruvate 2 O phosphotransferase (EC 2.7.1.40), encoded by FNEF8-bin_29_2.genome.CDS.4180.
- 2-Phospho-D-glycerate <-> H2O + Phosphoenolpyruvate in the cytosol_0. 2 phospho D glycerate hydro lyase phosphoenolpyruvate forming (EC 4.2.1.11), encoded by ((FNEF8-bin_29_2.genome.CDS.3672)) or ((FNEF8-bin_29_2.genome.CDS.3298)).
- Oxaloacetate + GTP -> CO2 + GDP + Phosphoenolpyruvate in the cytosol_0. GTP oxaloacetate carboxy lyase adding GTPphosphoenolpyruvate forming (EC 4.1.1.32), encoded by ((FNEF8-bin_29_2.genome.CDS.4502)) or ((FNEF8-bin_29_2.genome.CDS.4202)).
- NAD + L-Lactate <-> NADH + Pyruvate + H+ in the cytosol_0. (S)-Lactate:NAD+ oxidoreductase (EC 1.1.1.27), encoded by ((FNEF8-bin_29_2.genome.CDS.4564 or FNEF8-bin_29_2.genome.CDS.4090)) or ((FNEF8-bin_29_2.genome.CDS.4564 or FNEF8-bin_29_2.genome.CDS.4090)).
- Pyruvate + TPP + H+ -> CO2 + 2-Hydroxyethyl-ThPP in the cytosol_0. pyruvate thiamin diphosphate acetaldehydetransferase decarboxylating (EC 1.2.4.1, 2.2.1.6, 4.1.1.1), encoded by ((FNEF8-bin_29_2.genome.CDS.3702) and (FNEF8-bin_29_2.genome.CDS.3701)) or ((FNEF8-bin_29_2.genome.CDS.4370)) or ((FNEF8-bin_29_2.genome.CDS.3023) and (FNEF8-bin_29_2.genome.CDS.3024)).
- Lipoamide + 2-Hydroxyethyl-ThPP <-> TPP + S-Acetyldihydrolipoamide in the cytosol_0. 2-(alpha-Hydroxyethyl)thiamine diphosphate:lipoamide (EC 1.2.4.1), encoded by ((FNEF8-bin_29_2.genome.CDS.4370)) or ((FNEF8-bin_29_2.genome.CDS.3023) and (FNEF8-bin_29_2.genome.CDS.3024)).
- Acetyl-CoA + Dihydrolipoamide <-> CoA + S-Acetyldihydrolipoamide in the cytosol_0. acetyl-CoA:enzyme N6-(dihydrolipoyl)lysine S-acetyltransferase (EC 2.3.1.12), encoded by FNEF8-bin_29_2.genome.CDS.3216 or FNEF8-bin_29_2.genome.CDS.3022 or FNEF8-bin_29_2.genome.CDS.2606.
- 2-Phospho-D-glycerate <-> 3-Phosphoglycerate in the cytosol_0. 2-Phospho-D-glycerate 2,3-phosphomutase (EC 5.4.2.1, 5.4.2.11, 5.4.2.12), encoded by FNEF8-bin_29_2.genome.CDS.2651.
- NAD + Ethanol <-> NADH + H+ + Acetaldehyde in the cytosol_0. Ethanol:NAD+ oxidoreductase (EC 1.1.1.1, 1.1.1.71), encoded by ((FNEF8-bin_29_2.genome.CDS.4078 or FNEF8-bin_29_2.genome.CDS.4117 or FNEF8-bin_29_2.genome.CDS.3729 or FNEF8-bin_29_2.genome.CDS.4067)) or ((FNEF8-bin_29_2.genome.CDS.4117 or FNEF8-bin_29_2.genome.CDS.3729 or FNEF8-bin_29_2.genome.CDS.4067 or FNEF8-bin_29_2.genome.CDS.4078)).
- H2O + NAD + Acetaldehyde -> NADH + Acetate + 2 H+ in the cytosol_0. Acetaldehyde:NAD+ oxidoreductase (EC 1.2.1.3, 1.2.1.5), encoded by FNEF8-bin_29_2.genome.CDS.3452 or FNEF8-bin_29_2.genome.CDS.4422 or FNEF8-bin_29_2.genome.CDS.4106 or FNEF8-bin_29_2.genome.CDS.4113 or FNEF8-bin_29_2.genome.CDS.4118 or FNEF8-bin_29_2.genome.CDS.4380 or FNEF8-bin_29_2.genome.CDS.4423 or FNEF8-bin_29_2.genome.CDS.4148.
- ATP + CoA + Acetate <-> PPi + AMP + Acetyl-CoA + H+ in the cytosol_0. Acetate:CoA ligase (AMP-forming) (EC 6.2.1.1), encoded by FNEF8-bin_29_2.genome.CDS.3882 or FNEF8-bin_29_2.genome.CDS.2859 or FNEF8-bin_29_2.genome.CDS.3964.
- H+ + 1,3-Bisphospho-D-glycerate <-> DPG in the cytosol_0. 3 phospho D glycerate 1 2 phosphomutase (EC 5.4.2.1, 5.4.2.4), encoded by FNEF8-bin_29_2.genome.CDS.3830 or FNEF8-bin_29_2.genome.CDS.3760.
- NADPH + H+ + 1,3-Bisphospho-D-glycerate -> NADP + Phosphate + Glyceraldehyde3-phosphate in the cytosol_0. D-Glyceraldehyde-3-phosphate:NADP+ oxidoreductase(phosphorylating) (EC 1.2.1.13, 1.2.1.59), encoded by FNEF8-bin_29_2.genome.CDS.3866 or FNEF8-bin_29_2.genome.CDS.4555.
- Glyceraldehyde3-phosphate <-> Glycerone-phosphate in the cytosol_0. D glyceraldehyde 3 phosphate aldose ketose isomerase (EC 5.3.1.1), encoded by ((FNEF8-bin_29_2.genome.CDS.3513)) or ((FNEF8-bin_29_2.genome.CDS.3225)).
- Glucose-1-phosphate <-> D-glucose-6-phosphate in the cytosol_0. alpha-D-Glucose 1-phosphate 1,6-phosphomutase (EC 5.4.2.2, 5.4.2.5), encoded by FNEF8-bin_29_2.genome.CDS.3199.